YT_bin_39_pep (JianfengLiu1/Biohydrogen_GEMs_iMeta), a genome-scale metabolic model of an organism or community that the file does not name: subsystems with one or two reactions
The model file names no subsystems; reactions are grouped by the subsystem or pathway that their identifiers have in BiGG, VMH, KEGG or MetaCyc, so a group may be only a fragment of its pathway.

Pantothenate and CoA biosynthesis
1. 2-dehydropantoate formaldehyde-lyase (3-methyl-2-oxobutanoate-forming), EC 2.1.2.11, 4.1.2.12
   2-Dehydropantoate <=> 3-Methyl-2-oxobutanoate + Formaldehyde  (cytosol)
   Genes: YT_bin_39_GM002094

Pentose and glucuronate interconversions
1. Alpha-N-arabinofuranosidase
   Alpha-L-Arabinan (3 subunits) + 2 H2O => 3 L-Arabinose  (extracellular space)
   Genes: YT_bin_39_GM001377
2. D-ribulokinase (D-ribulose), EC 2.7.1.16, 2.7.1.47
   ATP + D-Ribulose => ADP + H+ + D-Ribulose 5-phosphate  (cytosol)
   Genes: YT_bin_39_GM001762

Aminosugars metabolism
1. Phosphoacetylglucosamine mutase, EC 5.4.2.3
   N-Acetyl-D-glucosamine 6-phosphate <=> N-Acetyl-D-glucosamine 1-phosphate  (cytosol)

Glycolysis/Gluconeogensis/Butanoate metabolism
1. Acetolactate synthase (step 1)
   H+ + Pyruvate + Thiamine diphosphate => 2-(alpha-Hydroxyethyl)thiamine diphosphate + CO2  (cytosol)

Alternate Carbon, Butanediol Metabolism
1. Acetoin dehydrogenase
   R Acetoin + Coenzyme A + Nicotinamide adenine dinucleotide => Acetaldehyde + Acetyl-CoA + H+ + Nicotinamide adenine dinucleotide - reduced  (cytosol)
   Genes: YT_bin_39_GM001296 or YT_bin_39_GM001609

Thiamine metabolism
1. 4 amino 5 hydroxymethyl 2 methylpyrimidine synthetase
   5-amino-1-(5-phospho-D-ribosyl)imidazole + 2 H+ => 4-Amino-5-hydroxymethyl-2-methylpyrimidine + Glycolaldehyde + Phosphate  (cytosol)
   Genes: YT_bin_39_GM000157
2. Thiamin phosphatase, EC 3.1.3.2
   H2O + Thiamin monophosphate => Phosphate + Thiamin  (cytosol)

Coenzymes and prosthetic groups
1. 4 amino 5 hydroxymethyl 2 methylpyrimidine synthetase
   5-amino-1-(5-phospho-D-ribosyl)imidazole + H2O => 4-Amino-5-hydroxymethyl-2-methylpyrimidine + Glycolaldehyde + 0.5 O2 + Phosphate  (cytosol)
   Genes: YT_bin_39_GM000157 or YT_bin_39_GM002035

Purine metabolism (De novo)
1. Phosphoribosylformylglycinamidine cyclo-ligase, EC 6.3.3.1
   ATP + 2-(Formamido)-N1-(5-phospho-D-ribosyl)acetamidine => ADP + 5-amino-1-(5-phospho-D-ribosyl)imidazole + Phosphate + H+  (cytosol)
   Genes: YT_bin_39_GM001015
2. Phosphoribosylaminoimidazole carboxylase  ATP dependent
   5-amino-1-(5-phospho-D-ribosyl)imidazole + ATP + CO2 + H2O => 5-amino-1-(5-phospho-D-ribosyl)imidazole-4-carboxylate + ADP + 2 H+ + Phosphate  (cytosol)
   Genes: YT_bin_39_GM000472

IMP Biosynthesis
1. Phosphoribosylaminoimidazole carboxylase, EC 4.1.1.21
   5-amino-1-(5-phospho-D-ribosyl)imidazole + CO2 <=> 5-amino-1-(5-phospho-D-ribosyl)imidazole-4-carboxylate + H+  (cytosol)
   Genes: YT_bin_39_GM000472

TCA cycle
1. Pyruvate dehydrogenase (dihydrolipoamide dehydrogenase) reversible, EC 1.8.1.4
   Dihydrolipoamide + Nicotinamide adenine dinucleotide => H+ + Lipoamide + Nicotinamide adenine dinucleotide - reduced  (cytosol)
   Genes: YT_bin_39_GM001606 or YT_bin_39_GM001954
2. Oxoglutarate dehydrogenase (lipoamide), EC 1.2.4.2
   2-Oxoglutarate + H+ + Lipoamide <=> CO2 + S Succinyldihydrolipoamide  (cytosol)

Glycerolipid metabolism
1. Alcohol dehydrogenase  glycerol  NADP, EC 1.1.1.2, 1.1.1.21, 1.1.1.372, 1.1.1.72
   D-Glyceraldehyde + H+ + Nicotinamide adenine dinucleotide phosphate - reduced <=> Glycerol + Nicotinamide adenine dinucleotide phosphate  (cytosol)
   Genes: YT_bin_39_GM000766 or YT_bin_39_GM001541

Vitamin B12 and protoheme metabolism
1. SAMU3
   S-Adenosyl-L-methionine + 7 H+ + Uroporphyrinogen III => S-Adenosyl-L-homocysteine + Precorrin-1  (cytosol)
   Genes: YT_bin_39_GM001136 or YT_bin_39_GM002076
2. ALMPC
   S-Adenosyl-L-methionine + Precorrin-1 => S-Adenosyl-L-homocysteine + Dihydrosirohydrochlorin + 8 H+  (cytosol)
   Genes: YT_bin_39_GM002076

Central Metabolism
1. Oxidative decarboxylation of acetolacate chemical
   (S)-2-Acetolactate + H+ + 0.5 O2 => CO2 + Diacetyl + H2O  (cytosol)
2. Isobutyryl-CoA mutase, EC 5.4.99.13
   Butanoyl-CoA <=> Isobutyryl-CoA  (cytosol)

Methylglyoxal Metabolism
1. Methylglyoxal synthase, EC 4.2.3.3
   Dihydroxyacetone phosphate => Methylglyoxal + Phosphate  (cytosol)
   Genes: none (spontaneous)
2. Aldose reductase (methylglyoxal), EC 1.1.1.-
   H+ + Methylglyoxal + Nicotinamide adenine dinucleotide phosphate - reduced => Acetol cytosol + Nicotinamide adenine dinucleotide phosphate  (cytosol)
   Genes: YT_bin_39_GM000248

Phenylalanine, tyrosine and tryptophan biosynthesis
1. Anthranilate synthase 2, EC 4.1.3.27
   Chorismate + Ammonium => Anthranilate + H2O + H+ + Pyruvate  (cytosol)
   Genes: YT_bin_39_GM000417

Propanoate metabolism
1. APAT_1
   ATP + Propionate (n-C3:0) <=> Propionyladenylate + Diphosphate  (cytosol)
   Genes: YT_bin_39_GM001294
2. PACPT_1
   Coenzyme A + Propionyladenylate <=> AMP + Propanoyl-CoA  (cytosol)
   Genes: YT_bin_39_GM001294

Cofactor and Prosthetic Group Biosynthesis, Pantothenate and CoA Biosynthesis
1. ATP:pantetheine-4'-phosphate adenylyltransferase, EC 2.7.7.3
   ATP + H+ + Pantetheine 4'-phosphate => Dephospho-CoA + Diphosphate  (cytosol)
   Genes: YT_bin_39_GM000234

Sulfur metabolism
1. Adenosine 5'-phosphosulfate reductase;, EC 1.8.4.10
   Adenosine 5'-phosphosulfate + Reduced thioredoxin => AMP + 2 H+ + Sulfite + Oxidized thioredoxin  (cytosol)
   Genes: YT_bin_39_GM001157 or YT_bin_39_GM001575
2. Thiosulfate Reductase, EC 2.8.1.3
   Oxidized glutathione + Hydrogen sulfide + Sulfite => 2 Reduced glutathione + Thiosulfate  (cytosol)

Nicotinate and nicotinamide metabolism
1. L-aspartate oxidase, EC 1.4.1.21
   L-Aspartate + Nicotinamide adenine dinucleotide => 2 H+ + Iminoaspartate + Nicotinamide adenine dinucleotide - reduced  (cytosol)
   Genes: YT_bin_39_GM000071

arsenate detoxification II
1. Arsenate reductase (thioredoxin), EC 1.20.4.1, 1.20.4.4
   Arsenate + Reduced thioredoxin + 2 H+ => Arsenite + H2O + Oxidized thioredoxin  (cytosol)
   Genes: YT_bin_39_GM001908

Cell Envelope Biosynthesis, Cellulose Metabolism
1. Beta glucosidase  periplasmic
   Cellobiose + H2O => 2 D-Glucose  (periplasm)
   Genes: YT_bin_39_GM000181

ROS Detoxification
1. Catalase, EC 1.11.1.21, 1.11.1.6
   2 Hydrogen peroxide => 2 H2O + O2  (cytosol)
   Genes: YT_bin_39_GM000952

Lysine biosynthesis
1. Dihydrodipicolinate reductase (NADH) reversible, EC 1.3.1.26
   2,3-Dihydrodipicolinate + H+ + Nicotinamide adenine dinucleotide - reduced => Nicotinamide adenine dinucleotide + 2,3,4,5-Tetrahydrodipicolinate  (cytosol)
   Genes: YT_bin_39_GM000372

Glyoxylate Metabolism
1. Dehydroglycine Hydratase
   Dehydroglycine + H2O + H+ => Glyoxylate + Ammonium  (cytosol)
   Genes: none (spontaneous)

Folate biosynthesis
1. Dihydroneopterin aldolase
   Dihydroneopterin => 2 Amino 4 hydroxy 6 hydroxymethyl 7 8 dihydropteridine + Glycolaldehyde  (cytosol)
2. Dihydropteroate synthase
   2 Amino 4 hydroxy 6 hydroxymethyl 7 8 dihydropteridine + 4-Aminobenzoate => Dihydropteroate + H2O  (cytosol)
   Genes: YT_bin_39_GM000844

Polyprenyl Metabolism
1. Decaprenyl synthase, EC 2.5.1.91
   Farnesyl diphosphate + 7 Isopentenyl diphosphate => All trans Decaprenyl diphosphate + 7 Diphosphate  (cytosol)
   Genes: YT_bin_39_GM002118
2. Undecaprenyl-diphosphate synthase
   All trans Decaprenyl diphosphate + Isopentenyl diphosphate + H+ => Diphosphate + Undecaprenyl diphosphate  (cytosol)
   Genes: YT_bin_39_GM002118

Energy Metabolism
1. Menaquinone:FAD oxidoreductase
   Flavin adenine dinucleotide reduced + Menaquinone 8 => Flavin adenine dinucleotide oxidized + Menaquinol 8  (cytosol)
   Genes: YT_bin_39_GM001595 or (YT_bin_39_GM001595 and YT_bin_39_GM001596)
2. Hydrogenase (menaquinone8: 2 protons)
   Hydrogen [cytosol] + 2 H+ [cytosol] + Menaquinone 8 [cytosol] => 2 H+ [extracellular space] + Menaquinol 8 [cytosol]
   Genes: YT_bin_39_GM000168

Transport, solvent extrusion
1. Formaldehyde extrusion pump
   Formaldehyde [cytosol] + H+ [periplasm] => Formaldehyde [extracellular space] + H+ [cytosol]
   Genes: YT_bin_39_GM001000 and YT_bin_39_GM001001 and YT_bin_39_GM001002
2. Indole transport out via proton antiport  cytosolexternal
   H+ [periplasm] + Indole [cytosol] => H+ [cytosol] + Indole [extracellular space]
   Genes: YT_bin_39_GM000160 and YT_bin_39_GM000876

Iron uptake and metabolism
1. Ferripyoverdine complex formation  P putida KT2440 specific
   Iron (Fe3+) + Pyoverdine P putida specific <=> Ferrypyoverdine P putida KT2440 specific  (extracellular space)
   Genes: none (spontaneous)

Glycine, serine and threonine metabolism
1. Glycine-cleavage complex, EC 1.4.4.2
   Glycine + H+ + Lipoylprotein S2X => S Aminomethyldihydrolipoylprotein CH6NS2X + CO2  (cytosol)
   Genes: YT_bin_39_GM001606 or (YT_bin_39_GM000474 and YT_bin_39_GM000475 and YT_bin_39_GM000476)
2. 2-Oxobutanoate dehydrogenase, cytosolic
   2-Oxobutanoate + Coenzyme A + Nicotinamide adenine dinucleotide => CO2 + Nicotinamide adenine dinucleotide - reduced + Propanoyl-CoA  (cytosol)
   Genes: YT_bin_39_GM000814 or (YT_bin_39_GM000814 and YT_bin_39_GM001954)

One carbon pool by folate
1. Glycine cleavage complex, EC 2.1.2.10
   S Aminomethyldihydrolipoylprotein CH6NS2X + 5,6,7,8-Tetrahydrofolate => Dihydrolipolprotein H2S2X + 5,10-Methylenetetrahydrofolate + Ammonium  (cytosol)
   Genes: YT_bin_39_GM000473

Alternate Carbon and Nitrogen source, Dipeptide Metabolism
1. Hydrolysis of glycylycine for uptake
   Glycylglycine + H2O => 2 Glycine  (cytosol)
   Genes: YT_bin_39_GM001873

Glutathione metabolism
1. Glutathione peridoxase, EC 1.11.1.9
   2 Reduced glutathione + Hydrogen peroxide => Oxidized glutathione + 2 H2O  (cytosol)
   Genes: YT_bin_39_GM000829

Carbohydrate Metabolism
1. Aldose 1-epimerase, EC 5.1.3.3
   Alpha D-glucose <=> D-Glucose  (cytosol)
   Genes: YT_bin_39_GM000768

Hydrogen production
1. Bidirectional [NiFe] Hydrogenase, EC 1.12.1.3, 1.12.1.5
   H+ + Nicotinamide adenine dinucleotide phosphate - reduced => Hydrogen + Nicotinamide adenine dinucleotide phosphate  (cytosol)
   Genes: YT_bin_39_GM000966

Sulfite metabolism
1. 3-Mercaptopyruvate:Cyanide Sulfurtransferase
   Mercaptopyruvate + Sulfite => Pyruvate + Thiosulfate  (cytosol)

Citrate cycle (TCA cycle)
1. Isocitrate dehydrogenase (NAD), EC 1.1.1.286, 1.1.1.41
   Isocitrate + Nicotinamide adenine dinucleotide <=> 2-Oxoglutarate + CO2 + Nicotinamide adenine dinucleotide - reduced  (cytosol)
   Genes: YT_bin_39_GM000852

Fatty acid elongation
1. B-ketoacyl synthetase (palmitate, n-C16:0), EC 2.3.1.41, 2.3.1.85
   Acetyl-CoA + 20 H+ + 7 Malonyl CoA + 14 Nicotinamide adenine dinucleotide phosphate - reduced => 7 CO2 + 8 Coenzyme A + 6 H2O + Hexadecanoate (n-C16:0) + 14 Nicotinamide adenine dinucleotide phosphate  (cytosol)
   Genes: YT_bin_39_GM001679 and YT_bin_39_GM001681 and YT_bin_39_GM001682

Terpenoid backbone biosynthesis
1. MECDPDH4E
   2-C-methyl-D-erythritol 2,4-cyclodiphosphate + Reduced ferredoxin + H+ <=> Oxidized ferredoxin + 1-hydroxy-2-methyl-2-(E)-butenyl 4-diphosphate + H2O  (cytosol)
   Genes: YT_bin_39_GM001318

Vitamins and Cofactor Biosynthesis
1. 5,10-methylenetetrahydrofolate reductase (FADH2), EC 1.7.99.5
   Flavin adenine dinucleotide reduced + H+ + 5,10-Methylenetetrahydrofolate => 5-Methyltetrahydrofolate + Flavin adenine dinucleotide oxidized  (cytosol)
   Genes: YT_bin_39_GM000839
2. Phosphopantothenate-cysteine ligase, EC 6.3.2.5
   D-4'-Phosphopantothenate + CTP + L-Cysteine => N-((R)-4-Phosphopantothenoyl)-L-cysteine + CDP + H+ + Phosphate  (cytosol)
   Genes: YT_bin_39_GM000686

Lipid Metabolism
1. NAD diphosphatase, peroxisomal
   H2O + Nicotinamide adenine dinucleotide <=> AMP + NMN + 2 H+  (cytosol)
   Genes: YT_bin_39_GM001636

Oxidoreduction of electron transfer metabolites
1. NADH dehydrogenase (ubiquinone-8 & 3.5 protons), EC 1.6.5.3
   4.5 H+ [cytosol] + Nicotinamide adenine dinucleotide - reduced [cytosol] + Ubiquinone-8 [cytosol] => 3.5 H+ [extracellular space] + Nicotinamide adenine dinucleotide [cytosol] + Ubiquinol-8 [cytosol]
   Genes: YT_bin_39_GM000966 and YT_bin_39_GM000967 and YT_bin_39_GM000968

NAD Metabolism
1. Nicotinate-mononucleotide adenylyltransferase, EC 6.3.5.1
   ATP + Deamino-NAD+ + L-Glutamine + H2O => AMP + L-Glutamate + H+ + Nicotinamide adenine dinucleotide + Diphosphate  (cytosol)
   Genes: YT_bin_39_GM000270

Other
1. Ammomnium proton dissociation
   H+ + Ammonia <=> Ammonium  (cytosol)
   Genes: none (spontaneous)

Biomass and maintenance functions
1. Nucleoside-triphosphatase (ATP), EC 3.6.1.15, 3.6.1.3, 3.6.1.5, 3.6.1.8, 3.6.3.1, 3.6.3.10, 3.6.3.11, 3.6.3.12, 3.6.3.14, 3.6.3.15, 3.6.3.16, 3.6.3.17, 3.6.3.18, 3.6.3.19, 3.6.3.2, 3.6.3.20, 3.6.3.21, 3.6.3.22, 3.6.3.23, 3.6.3.24, 3.6.3.25, 3.6.3.26, 3.6.3.27, 3.6.3.28, 3.6.3.29, 3.6.3.3, 3.6.3.30, 3.6.3.31, 3.6.3.32, 3.6.3.33, 3.6.3.34, 3.6.3.35, 3.6.3.36, 3.6.3.37, 3.6.3.38, 3.6.3.39, 3.6.3.4, 3.6.3.40, 3.6.3.41, 3.6.3.42, 3.6.3.43, 3.6.3.44, 3.6.3.46, 3.6.3.47, 3.6.3.48, 3.6.3.49, 3.6.3.5, 3.6.3.50, 3.6.3.51, 3.6.3.52, 3.6.3.53, 3.6.3.54, 3.6.3.6, 3.6.3.7, 3.6.3.8, 3.6.3.9, 3.6.4.1, 3.6.4.10, 3.6.4.11, 3.6.4.12, 3.6.4.13, 3.6.4.2, 3.6.4.3, 3.6.4.4, 3.6.4.5, 3.6.4.6, 3.6.4.7, 3.6.4.8, 3.6.4.9
   ATP + H2O => ADP + H+ + Phosphate  (cytosol)
   Genes: YT_bin_39_GM001895
2. ATP maintenance requirement, EC 3.6.1.15, 3.6.1.3, 3.6.1.5
   ATP + H2O => ADP + H+ + Phosphate  (cytosol)

Valine, leucine and isoleucine degradation
1. 2-oxoisovalerate dehydrogenase (acylating; 4-methyl-2-oxopentaoate), EC 1.2.1.25
   4-Methyl-2-oxopentanoate + Coenzyme A + Nicotinamide adenine dinucleotide <=> CO2 + Isovaleryl-CoA + Nicotinamide adenine dinucleotide - reduced  (cytosol)
   Genes: YT_bin_39_GM000814 or (YT_bin_39_GM000814 and YT_bin_39_GM001954) or (YT_bin_39_GM001606 and YT_bin_39_GM001609)
2. 2-oxoisovalerate dehydrogenase (acylating; 3-methyl-2-oxobutanoate), EC 1.2.1.25
   3-Methyl-2-oxobutanoate + Coenzyme A + Nicotinamide adenine dinucleotide => CO2 + Isobutyryl-CoA + Nicotinamide adenine dinucleotide - reduced  (cytosol)
   Genes: YT_bin_39_GM000814 or (YT_bin_39_GM000814 and YT_bin_39_GM001954) or (YT_bin_39_GM001606 and YT_bin_39_GM001609)

Gluconeogenesis
1. Pyruvate dehydrogenase (lipoamide), EC 1.2.4.1
   H+ + Lipoamide + Pyruvate => S-Acetyldihydrolipoamide + CO2  (cytosol)
   Genes: YT_bin_39_GM000562
2. Pyruvate dehydrogenase (dihydrolipoamide) reversible, EC 2.3.1.12, 2.3.1.168
   S-Acetyldihydrolipoamide + Coenzyme A <=> Acetyl-CoA + Dihydrolipoamide  (cytosol)
   Genes: YT_bin_39_GM000563

Inorganic polyphosphates metabolism
1. Polyphosphate utilization  GDP dependent
   47 GDP + Polyphosphate 50 => 47 GTP + Inorganic triphosphate  (cytosol)
   Genes: YT_bin_39_GM002131
2. Polyphosphate kinase  PolyP synthesis
   47 ATP + Inorganic triphosphate <=> 47 ADP + Polyphosphate 50  (cytosol)
   Genes: YT_bin_39_GM002131

CoA Biosynthesis
1. 4'-Phosphopantothenate:L-cysteine ligase, EC 6.3.2.5
   D-4'-Phosphopantothenate + ATP + L-Cysteine => N-((R)-4-Phosphopantothenoyl)-L-cysteine + AMP + H+ + Diphosphate  (cytosol)
   Genes: YT_bin_39_GM000686

Nucleotides and nucleic acids
1. Phosphoribosylaminoimidazole synthetase, EC 6.3.3.1
   ATP + 2-(Formamido)-N1-(5-phospho-D-ribosyl)acetamidine => ADP + 5-amino-1-(5-phospho-D-ribosyl)imidazole + H+ + Phosphate  (cytosol)
   Genes: YT_bin_39_GM001015

Translation
1. Pseudouridylate synthase
   Alpha-D-Ribose 5-phosphate + Uracil => H2O + Pseudouridine 5 phosphate  (cytosol)
   Genes: YT_bin_39_GM001701

PHAs Metabolism
1. 3 hydroxyacyl Coa dehydratase   3R  3 hydroxy  7Z  tetradecenyl CoA
   (R)-3-hydroxy-cis-myristol-7-eoyl-CoA <=> H2O + Trans cis tetradeca 2 7 dienoyl CoA  (cytosol)
2. R hydroxy acyl CoA thioesterase  C141
   (R)-3-hydroxy-cis-myristol-7-eoyl-CoA + H2O => 3 hydroxy cis myristol 7 en + Coenzyme A + H+  (cytosol)

Nucleotides
1. Sulfate adenylyltransferase, EC 2.7.7.4
   ATP + H+ + Sulfate => Adenosine 5'-phosphosulfate + Diphosphate  (cytosol)
   Genes: YT_bin_39_GM001574 or (YT_bin_39_GM001573 and YT_bin_39_GM001574)

Phosphate and sulfur
1. Sulfite reductase  NADPH2, EC 1.8.1.2
   3 H2O + Hydrogen sulfide + 3 Nicotinamide adenine dinucleotide phosphate <=> 5 H+ + 3 Nicotinamide adenine dinucleotide phosphate - reduced + Sulfite  (cytosol)

Tryptophan metabolism
1. Tryptophan transaminase, EC 2.6.1.27
   2-Oxoglutarate + L-Tryptophan <=> L-Glutamate + Indolepyruvate  (cytosol)
   Genes: YT_bin_39_GM001688

Glyoxylate and dicarboxylate metabolism
1. Tartronate semialdehyde reductase (NADP)
   2-Hydroxy-3-oxopropanoate + H+ + Nicotinamide adenine dinucleotide phosphate - reduced => (R)-Glycerate + Nicotinamide adenine dinucleotide phosphate  (cytosol)
   Genes: YT_bin_39_GM000673

Cell Wall/Membrane/Envelope Metabolism
1. UDP-N-acetylglucosamine diphosphorylase
   N-Acetyl-D-glucosamine 1-phosphate + UTP + H+ => Diphosphate + UDP-N-acetyl-D-glucosamine  (cytosol)
   Genes: YT_bin_39_GM002142

Amino sugar and nucleotide sugar metabolism
1. UAGHD
   H+ + Nicotinamide adenine dinucleotide - reduced + UDP-N-acetyl-3-O-(1-carboxyvinyl)-D-glucosamine => Nicotinamide adenine dinucleotide + UDP-N-acetylmuramate  (cytosol)
   Genes: YT_bin_39_GM000367

Stickland Reaction
1. VOR2bE
   3-Methyl-2-oxobutanoate + Coenzyme A + Oxidized ferredoxin => CO2 + Reduced ferredoxin + H+ + Isobutyryl-CoA  (cytosol)
   Genes: YT_bin_39_GM002096

Xylan Metabolism
1. Xylanase (endo-acting) (extracellular)
   H2O + Xylan (8 backbone units, 2 glcur side chain) => 2 Xylan (4 backbone units, 1 glcur side chain)  (extracellular space)
   Genes: YT_bin_39_GM000503

Channel-type facilitator
1. Cation Diffusion Facilitator (Cdf) Tcdb:2.A.4.2.3
   Zinc [extracellular space] => Zinc [cytosol]
   Genes: YT_bin_39_GM001774

Wood Ljungadhl Pathway
1. Formate Dehydrogenase(Ferredoxin dependent)
   CO2 + Ferredoxin (reduced form 4:2) + H+ <=> Ferredoxin (oxidized form 4:2) + Formate  (cytosol)